# Glutathione metabolism - Prosthecochloris sp. SCSIO W1103
KEGG pathway proi00480
Organism: Prosthecochloris sp. SCSIO W1103 (Prokaryotes > Bacteria > Chlorobiota > Prosthecochloris)
Projected from a reference pathway through KEGG orthologs, so not all of it need apply to this organism.
Only part of this genome's gene assignments is listed here.
Class: Metabolism > Metabolism of other amino acids

Reactions:
5-Oxoproline => L-Glutamate. ATP + 5-Oxoproline + 2 H2O <=> ADP + Orthophosphate + L-Glutamate (R00251, EC 3.5.2.9). Catalysed by 5-oxoprolinase (ATP-hydrolysing): OO005_05885.
Cys-Gly => Glycine + L-Cysteine. Cys-Gly + H2O <=> L-Cysteine + Glycine (R00899, EC 3.4.11.1, 3.4.11.2, 3.4.13.-). Catalysed by leucyl aminopeptidase: OO005_05330; aminopeptidase N: pepN (OO005_06115); dipeptidase D: OO005_04815.
R-S-Cysteinylglycine => S-Substituted L-cysteine + Glycine. R-S-Cysteinylglycine + H2O <=> S-Substituted L-cysteine + Glycine (R04951, EC 3.4.11.1, 3.4.11.2, 3.4.13.-). Catalysed by leucyl aminopeptidase: OO005_05330; aminopeptidase N: pepN; dipeptidase D: OO005_04815.
NADP+ => NADPH. Isocitrate + NADP+ <=> 2-Oxoglutarate + CO2 + NADPH + H+ (R00267, EC 1.1.1.42). Catalysed by isocitrate dehydrogenase: OO005_09610.
NADP+ => NADPH. 6-Phospho-D-gluconate + NADP+ <=> D-Ribulose 5-phosphate + CO2 + NADPH + H+ (R01528, EC 1.1.1.44). Catalysed by 6-phosphogluconate dehydrogenase: gnd (OO005_10830).
NADP+ => NADPH. beta-D-Glucose 6-phosphate + NADP+ <=> D-Glucono-1,5-lactone 6-phosphate + NADPH + H+ (R02736, EC 1.1.1.363, 1.1.1.49). Catalysed by glucose-6-phosphate 1-dehydrogenase: zwf (OO005_10825).
